PRPP synthesis in an organism or community that the file does not name
Subsystem of Model Exported from COBRA Toolbox (emilpaulitz/PCM), a genome-scale metabolic model of an organism or community that the file does not name. It holds 4 reactions and 4 genes.

1. R5P diphosphokinase (R5PDPK_h_EXP_1), EC 2.7.6.1
   Adenosine 5-triphosphate + D-Ribose 5-phosphate + 0.0332708 prot_G00336 -> Adenosine 5-monophosphate + H+, proton + 5-Phosphoribosyl 1-pyrophosphate  (chloroplast)
   Genes: ATKyr_1_1G19620

2. R5P diphosphokinase (R5PDPK_h_EXP_2), EC 2.7.6.1
   Adenosine 5-triphosphate + D-Ribose 5-phosphate + 0.0322428 prot_G00186 -> Adenosine 5-monophosphate + H+, proton + 5-Phosphoribosyl 1-pyrophosphate  (chloroplast)
   Genes: ATKyr_1_1G38930

3. R5P diphosphokinase (R5PDPK_h_EXP_3), EC 2.7.6.1
   Adenosine 5-triphosphate + D-Ribose 5-phosphate + 0.0325179 prot_G00639 -> Adenosine 5-monophosphate + H+, proton + 5-Phosphoribosyl 1-pyrophosphate  (chloroplast)
   Genes: ATKyr_1_2G35930

4. R5P diphosphokinase (R5PDPK_h_EXP_4), EC 2.7.6.1
   Adenosine 5-triphosphate + D-Ribose 5-phosphate + 0.0317078 prot_G00461 -> Adenosine 5-monophosphate + H+, proton + 5-Phosphoribosyl 1-pyrophosphate  (chloroplast)
   Genes: ATKyr_1_2G44930